Quinone Biosynthesis in Komagataella phaffii GS115
Subsystem of P. pastoris model iMT1026 v3 (ymorningrock/ferulic-acid-tolerance), a genome-scale metabolic model of Komagataella phaffii GS115. It holds 17 reactions and 9 genes.

- H+ + NADH + 3-(4-Hydroxyphenyl)pyruvate -> NAD+ + 3-(4-Hydroxyphenyl)lactate in the mitochondria. 3-(4-hydroxyphenyl-)lactate formation (EC 1.1.1.222, 1.1.1.237), no gene assigned.
- 3-(4-Hydroxyphenyl)lactate -> H2O + trans-4-Hydroxycinnamate in the mitochondria. 4-hydroxycinnamate formation (EC 4.2.1.-), no gene assigned.
- ATP + CoA + trans-4-Hydroxycinnamate -> Diphosphate + AMP + p-coumaroyl-CoA in the mitochondria. p-coumaroyl-CoA formation (EC 6.2.1.12), no gene assigned.
- H2O + NAD+ + CoA + p-coumaroyl-CoA -> H+ + NADH + Acetyl-CoA + 4-hydroxybenzoyl-CoA in the mitochondria. 4-hydroxybenzoyl-CoA formation, no gene assigned.
- H2O + 4-hydroxybenzoyl-CoA -> H+ + CoA + 4-Hydroxybenzoate in the mitochondria. 4-hydroxybenzoate formation (EC 3.1.2.23), no gene assigned.
- 4-Hydroxybenzoate + all-trans-Hexaprenyl diphosphate -> Diphosphate + 3-Hexaprenyl-4-hydroxybenzoate in the mitochondria. Hydroxybenzoate octaprenyltransferase, mitochondrial (EC 2.5.1.-), encoded by PAS_chr3_0291.
- 0.5 Oxygen + 3-Hexaprenyl-4-hydroxybenzoate -> 3-Hexaprenyl-4,5-dihydroxybenzoate in the mitochondria. 3-Hexaprenyl-4,5-dihydroxybenzoate hydroxylase, mitochondrial, encoded by PAS_chr2-2_0303.
- S-Adenosyl-L-methionine + 3-Hexaprenyl-4,5-dihydroxybenzoate -> H+ + S-Adenosyl-L-homocysteine + 3-Hexaprenyl-4-hydroxy-5-methoxybenzoate in the mitochondria. S-adenosyl-L-methionine:3-hexaprenyl-4,5-dihydroxylate O-methyltransferase, mitochondrial (EC 2.1.1.114), encoded by PAS_chr3_0169.
- 3-Hexaprenyl-4-hydroxy-5-methoxybenzoate -> CO2 + 2-Hexaprenyl-6-methoxyphenol in the mitochondria. 3-Hexaprenyl-4-hydroxy-5-methoxybenzoate decarboxylase, mitochondrial (EC 4.1.1), no gene assigned.
- Oxygen + 2-Hexaprenyl-6-methoxyphenol -> H2O + 2-Hexaprenyl-6-methoxy-1,4-benzoquinone in the mitochondria. 2-Hexaprenyl-6-methoxyphenol monooxygenase, mitochondrial, no gene assigned.
- S-Adenosyl-L-methionine + 2-Hexaprenyl-6-methoxy-1,4-benzoquinone -> H+ + S-Adenosyl-L-homocysteine + 2-Hexaprenyl-3-methyl-6-methoxy-1,4-benzoquinone in the mitochondria. 2-hexaprenyl-6-methoxy-1,4-benzoquinone methyltransferase, mitochondrial (EC 2.1.1.201), encoded by PAS_chr2-1_0615 or PAS_chr2-1_0763 or PAS_chr1-1_0169.
- H+ + Oxygen + 2 NADPH + 2-Hexaprenyl-3-methyl-6-methoxy-1,4-benzoquinone -> H2O + 2 NADP + 3-demethylubiquinol-6 in the mitochondria. 2-hexaprenyl-3-methyl-6-methoxy-1,4-benzoquinone monooxygenase, mitochondrial (EC 1.14.13.-), encoded by PAS_chr1-1_0169 or PAS_chr2-2_0303.
- S-Adenosyl-L-methionine + 3-demethylubiquinol-6 -> Ubiquinol-6 + S-Adenosyl-L-homocysteine in the mitochondria. 2-hexaprenyl-3-methyl-5-hydroxy-6-methoxy-1,4-benzoquinone methyltransferase, mitochondrial (EC 2.1.1.114), encoded by PAS_chr3_0169.
- 2-Amino-3-carboxymuconate semialdehyde -> H2O + H+ + Quinolinate in the cytosol. Quinolinate Synthase (Eukaryotic), no gene assigned.
- Isopentenyl diphosphate + All trans Pentaprenyl diphosphate -> Diphosphate + all-trans-Hexaprenyl diphosphate in the mitochondria. trans-pentaprenyltranstransferase, mitochondrial (EC 2.5.1.-), encoded by PAS_chr4_0819.
- Isopentenyl diphosphate + Geranylgeranyl diphosphate -> Diphosphate + All trans Pentaprenyl diphosphate in the cytosol. geranylgeranyltranstransferase (EC 2.5.1.81), no gene assigned.
- chorismate -> Pyruvate + 4-Hydroxybenzoate in the cytosol. Chorismate pyruvate lyase (EC 4.1.3.40), encoded by PAS_chr2-2_0075 or PAS_chr3_0962.

Genes: PAS_chr4_0819, PAS_chr2-2_0075, PAS_chr3_0962, PAS_chr3_0169, PAS_chr2-1_0615, PAS_chr2-1_0763, PAS_chr1-1_0169, PAS_chr2-2_0303, PAS_chr3_0291